AGORA2 Enterococcus faecium HM1073: Inositol phosphate metabolism
Organism: Enterococcus faecium HM1073
3 reactions and 1 gene.

1. Myo-Inositol 1-Phosphatase, EC 3.1.3.25
   H2O + 1D-myo-inositol 1-phosphate(2-) -> myo-inositol + phosphate  (cytosol)
   Genes: SSI_RS12845
   Rhea 27673; KEGG R01185; MetaNetX MNXR101570

2. Myo-Inositol 3-Phosphatase, EC 3.1.3.25
   H2O + 1D-myo-inositol 3-phosphate(2-) -> myo-inositol + phosphate  (cytosol)
   Genes: SSI_RS12845
   Rhea 30742; KEGG R01187; MetaNetX MNXR101574

3. Myo-Inositol 4-Phosphatase, EC 3.1.3.25
   H2O + 1D-myo-inositol 4-phosphate(2-) -> myo-inositol + phosphate  (cytosol)
   Genes: SSI_RS12845
   Rhea 30738; KEGG R01186; MetaNetX MNXR101579